EMBL GEMs Syntrophus aciditrophicus SB: Inorganic Ion Transport and Metabolism
Organism: Syntrophus aciditrophicus SB
21 reactions and 14 genes.
The model file names no subsystems; reactions are grouped by the subsystem or pathway that their identifiers have in BiGG, VMH, KEGG or MetaCyc, so a group may be only a fragment of its pathway.

reaction | equation | compartment | EC | gene rule | PMID
Calcium / sodium antiporter (1:1) | Calcium [cytosol] + Sodium [periplasm] <=> Sodium [cytosol] + Calcium [periplasm] | several | - | WP_011416489.1 | -
Chloride transport out via proton antiport (2:1) (periplasm) | H+ [cytosol] + 2 Chloride [periplasm] => 2 Chloride [cytosol] + H+ [periplasm] | several | - | - | -
Cobalt (Co+2) transport out via proton antiport (periplasm) | Co2+ [cytosol] + H+ [periplasm] => H+ [cytosol] + Co2+ [periplasm] | several | - | WP_041584636.1 | -
Copper (Cu+2) ABC transporter (periplasm) | ATP [cytosol] + Cu2+ [cytosol] + H2O [cytosol] => ADP [cytosol] + H+ [cytosol] + Phosphate [cytosol] + Cu2+ [periplasm] | several | 3.6.3.4 | WP_083756421.1 | -
Enterochelin transport (secretion periplasm) | Enterochelin [periplasm] + H+ [periplasm] => H+ [cytosol] + Enterochelin [extracellular space] | several | - | - | -
Magnesium (Mg+2) ABC transporter (ubtake, periplasm) | ATP [cytosol] + H2O [cytosol] + Magnesium [periplasm] => ADP [cytosol] + H+ [cytosol] + Magnesium [cytosol] + Phosphate [cytosol] | several | 3.6.3.2 | WP_011416806.1 or WP_011417053.1 | -
Molybdate transport via ABC system (periplasm) | ATP [cytosol] + H2O [cytosol] + Molybdate [periplasm] => ADP [cytosol] + H+ [cytosol] + Molybdate [cytosol] + Phosphate [cytosol] | several | 3.6.3.29 | WP_011417311.1 and WP_011417313.1 and WP_041584828.1 | -
Nitrious oxide transport (diffusion) | Nitrous oxide [periplasm] <=> Nitrous oxide [cytosol] | several | - | none (spontaneous) | -
Ammonia reversible transport (periplasm) | Ammonium [periplasm] <=> Ammonium [cytosol] | several | - | none (spontaneous) | -
Phosphate reversible transport via symport (periplasm) | H+ [periplasm] + Phosphate [periplasm] <=> H+ [cytosol] + Phosphate [cytosol] | several | - | WP_011416948.1 | -
Sulfate transport in via proton symport (periplasm to cytoplasm) | H+ [periplasm] + Sulfate [periplasm] => H+ [cytosol] + Sulfate [cytosol] | several | - | - | -
Cadmium (Cd+2) transport out via proton antiport (periplasm) | Cadmium [cytosol] + H+ [periplasm] => H+ [cytosol] + Cadmium [periplasm] | several | - | WP_041584636.1 | -
Cadmium (+2) transport in via permease (no H+) | Cadmium [periplasm] => Cadmium [cytosol] | several | - | - | -
Potassium transport in via proton symport (periplasm) | H+ [periplasm] + Potassium [periplasm] => H+ [cytosol] + Potassium [cytosol] | several | - | WP_011418723.1 | -
Potassium transport out via proton antiport (periplasm) | Potassium [cytosol] + H+ [periplasm] => H+ [cytosol] + Potassium [periplasm] | several | - | WP_011418696.1 | -
Manganese (Mn+2) transport out via proton antiport (periplasm) | Mn2+ [cytosol] + H+ [periplasm] => H+ [cytosol] + Mn2+ [periplasm] | several | - | WP_041584636.1 | -
Manganese Mn2 transport via ABC system periplasm | ATP [cytosol] + H2O [cytosol] + Mn2+ [periplasm] => ADP [cytosol] + H+ [cytosol] + Mn2+ [cytosol] + Phosphate [cytosol] | several | 3.6.3.35 | WP_011417110.1 and WP_011417111.1 and WP_011417112.1 | -
Nickle (Ni+2) transport out via proton antiport (periplasm) | Nickel [cytosol] + H+ [periplasm] => H+ [cytosol] + Nickel [periplasm] | several | - | WP_041584636.1 | -
Nickel transport via ABC system (uptake, periplasm) | ATP [cytosol] + H2O [cytosol] + Nickel [periplasm] => ADP [cytosol] + H+ [cytosol] + Nickel [cytosol] + Phosphate [cytosol] | several | 3.6.3.24 | WP_011416806.1 | -
Zinc (Zn+2) transport out via proton antiport (periplasm) | Zinc [cytosol] + H+ [periplasm] => H+ [cytosol] + Zinc [periplasm] | several | - | WP_041584636.1 | -
Zinc (Zn+2) transport via ABC system (periplasm) | ATP [cytosol] + H2O [cytosol] + Zinc [periplasm] => ADP [cytosol] + H+ [cytosol] + Phosphate [cytosol] + Zinc [cytosol] | several | 3.6.3.5 | WP_011417110.1 and WP_011417111.1 and WP_011417112.1 | -